Lactobacillus casei ATCC 334 (Tjmoutinho/Lactobacillus): Riboflavin metabolism
Organism: Lacticaseibacillus paracasei ATCC 334
3 reactions and 2 genes.
The model file names no subsystems; reactions are grouped by the subsystem or pathway that their identifiers have in BiGG, VMH, KEGG or MetaCyc, so a group may be only a fragment of its pathway.

1. ATP:riboflavin 5'-phosphotransferase, EC 2.7.1.26
   ATP + Riboflavin <-> ADP + FMN + H+  (cytosol)
   Genes: 321967_._11_._peg_._1549 and 321967_._11_._peg_._1549

2. ATP:FMN adenylyltransferase, EC 2.7.7.2
   ATP + FMN -> PPi + FAD  (cytosol)
   Genes: 321967_._11_._peg_._1549 and 321967_._11_._peg_._1549

3. 2,5-Diamino-6-hydroxy-4-(5-phosphoribosylamino)-pyrimidine 2-aminohydrolase, EC 3.5.4.26
   H2O + H+ + 2,5-Diamino-6-(5'-phosphoribosylamino)-4-pyrimidineone -> NH3 + 5-Amino-6--5-phosphoribosylaminouracil  (cytosol)
   Genes: 321967_._11_._peg_._1109

Genes: 321967_._11_._peg_._1549, 321967_._11_._peg_._1109